A KEGG organism pathway
Organism: Anaplasma marginale St. Maries (Prokaryotes > Bacteria > Alphaproteobacteria > Anaplasma)
The steps and any description are KEGG's general ones. This genome's genes are matched to them by orthology.

## Reactions
  UDP-N-acetyl-alpha-D-glucosamine => UDP-N-acetyl-3-(1-carboxyvinyl)-D-glucosamine. Phosphoenolpyruvate + UDP-N-acetyl-alpha-D-glucosamine <=> UDP-N-acetyl-3-(1-carboxyvinyl)-D-glucosamine + Orthophosphate (R00660, EC 2.5.1.7). Catalysed by UDP-N-acetylglucosamine 1-carboxyvinyltransferase: murA (AM145).
  UDP-N-acetyl-3-(1-carboxyvinyl)-D-glucosamine => UDP-N-acetylmuramate. UDP-N-acetylmuramate + NAD+ <=> UDP-N-acetyl-3-(1-carboxyvinyl)-D-glucosamine + NADH + H+ (R03191, EC 1.3.1.98). Catalysed by UDP-N-acetylmuramate dehydrogenase: murB (AM701).
  UDP-N-acetylmuramate => UDP-N-acetylmuramoyl-L-alanine. ATP + UDP-N-acetylmuramate + L-Alanine <=> ADP + Orthophosphate + UDP-N-acetylmuramoyl-L-alanine (R03193, EC 6.3.2.8). Catalysed by UDP-N-acetylmuramate--alanine ligase: murC (AM011).
  UDP-N-acetylmuramoyl-L-alanine => UDP-N-acetylmuramoyl-L-alanyl-D-glutamate. ATP + UDP-N-acetylmuramoyl-L-alanine + D-Glutamate <=> ADP + Orthophosphate + UDP-N-acetylmuramoyl-L-alanyl-D-glutamate (R02783, EC 6.3.2.9). Catalysed by UDP-N-acetylmuramoylalanine--D-glutamate ligase: murD (AM243).
  UDP-N-acetylmuramoyl-L-alanyl-gamma-D-glutamyl-L-lysine + D-Alanyl-D-alanine => UDPMurNAc(oyl-L-Ala-D-gamma-Glu-L-Lys-D-Ala-D-Ala). ATP + UDP-N-acetylmuramoyl-L-alanyl-gamma-D-glutamyl-L-lysine + D-Alanyl-D-alanine <=> ADP + Orthophosphate + UDPMurNAc(oyl-L-Ala-D-gamma-Glu-L-Lys-D-Ala-D-Ala) (R04573, EC 6.3.2.10). Catalysed by UDP-N-acetylmuramoyl-tripeptide--D-alanyl-D-alanine ligase: murF (AM807).
  UDPMurNAc(oyl-L-Ala-D-gamma-Glu-L-Lys-D-Ala-D-Ala) + di-trans,poly-cis-Undecaprenyl phosphate => MurAc(oyl-L-Ala-D-gamma-Glu-L-Lys-D-Ala-D-Ala)-diphospho-undecaprenol. UDPMurNAc(oyl-L-Ala-D-gamma-Glu-L-Lys-D-Ala-D-Ala) + di-trans,poly-cis-Undecaprenyl phosphate <=> UMP + MurAc(oyl-L-Ala-D-gamma-Glu-L-Lys-D-Ala-D-Ala)-diphospho-undecaprenol (R05629, EC 2.7.8.13). Catalysed by phospho-N-acetylmuramoyl-pentapeptide-transferase: mraY1 (AM1207).
  MurAc(oyl-L-Ala-D-gamma-Glu-L-Lys-D-Ala-D-Ala)-diphospho-undecaprenol => Undecaprenyl-diphospho-N-acetylmuramoyl-(N-acetylglucosamine)-L-alanyl-gamma-D-glutamyl-L-lysyl-D-alanyl-D-alanine. MurAc(oyl-L-Ala-D-gamma-Glu-L-Lys-D-Ala-D-Ala)-diphospho-undecaprenol + UDP-N-acetyl-alpha-D-glucosamine <=> Undecaprenyl-diphospho-N-acetylmuramoyl-(N-acetylglucosamine)-L-alanyl-gamma-D-glutamyl-L-lysyl-D-alanyl-D-alanine + UDP (R05662, EC 2.4.1.227). Catalysed by UDP-N-acetylglucosamine--N-acetylmuramyl-(pentapeptide) pyrophosphoryl-undecaprenol N-acetylglucosamine transferase: murG (AM471).
  UDP-N-acetylmuramoyl-L-alanyl-D-glutamate => UDP-N-acetylmuramoyl-L-alanyl-gamma-D-glutamyl-meso-2,6-diaminopimelate. ATP + UDP-N-acetylmuramoyl-L-alanyl-D-glutamate + meso-2,6-Diaminoheptanedioate <=> ADP + Orthophosphate + UDP-N-acetylmuramoyl-L-alanyl-gamma-D-glutamyl-meso-2,6-diaminopimelate (R02788, EC 6.3.2.13). Catalysed by UDP-N-acetylmuramoyl-L-alanyl-D-glutamate--2,6-diaminopimelate ligase: murE (AM282).
  UDP-N-acetylmuramoyl-L-alanyl-gamma-D-glutamyl-meso-2,6-diaminopimelate + D-Alanyl-D-alanine => UDP-N-acetylmuramoyl-L-alanyl-D-glutamyl-6-carboxy-L-lysyl-D-alanyl-D-alanine. ATP + UDP-N-acetylmuramoyl-L-alanyl-gamma-D-glutamyl-meso-2,6-diaminopimelate + D-Alanyl-D-alanine <=> ADP + Orthophosphate + UDP-N-acetylmuramoyl-L-alanyl-D-glutamyl-6-carboxy-L-lysyl-D-alanyl-D-alanine (R04617, EC 6.3.2.10). Catalysed by UDP-N-acetylmuramoyl-tripeptide--D-alanyl-D-alanine ligase: murF.
  UDP-N-acetylmuramoyl-L-alanyl-D-glutamyl-6-carboxy-L-lysyl-D-alanyl-D-alanine + di-trans,poly-cis-Undecaprenyl phosphate => Undecaprenyl-diphospho-N-acetylmuramoyl-L-alanyl-D-glutamyl-meso-2,6-diaminopimeloyl-D-alanyl-D-alanine. UDP-N-acetylmuramoyl-L-alanyl-D-glutamyl-6-carboxy-L-lysyl-D-alanyl-D-alanine + di-trans,poly-cis-Undecaprenyl phosphate <=> UMP + Undecaprenyl-diphospho-N-acetylmuramoyl-L-alanyl-D-glutamyl-meso-2,6-diaminopimeloyl-D-alanyl-D-alanine (R05630, EC 2.7.8.13). Catalysed by phospho-N-acetylmuramoyl-pentapeptide-transferase: mraY1.
  Undecaprenyl-diphospho-N-acetylmuramoyl-L-alanyl-D-glutamyl-meso-2,6-diaminopimeloyl-D-alanyl-D-alanine => Undecaprenyl-diphospho-N-acetylmuramoyl-(N-acetylglucosamine)-L-alanyl-D-glutamyl-meso-2,6-diaminopimeloyl-D-alanyl-D-alanine. Undecaprenyl-diphospho-N-acetylmuramoyl-L-alanyl-D-glutamyl-meso-2,6-diaminopimeloyl-D-alanyl-D-alanine + UDP-N-acetyl-alpha-D-glucosamine <=> Undecaprenyl-diphospho-N-acetylmuramoyl-(N-acetylglucosamine)-L-alanyl-D-glutamyl-meso-2,6-diaminopimeloyl-D-alanyl-D-alanine + UDP (R05032, EC 2.4.1.227). Catalysed by UDP-N-acetylglucosamine--N-acetylmuramyl-(pentapeptide) pyrophosphoryl-undecaprenol N-acetylglucosamine transferase: murG.
  UDP-N-acetyl-3-(1-carboxyvinyl)-D-glucosamine => UDP-N-acetylmuramate. UDP-N-acetylmuramate + NADP+ <=> UDP-N-acetyl-3-(1-carboxyvinyl)-D-glucosamine + NADPH + H+ (R03192, EC 1.3.1.98). Catalysed by UDP-N-acetylmuramate dehydrogenase: murB.
  D-Alanine <=> D-Alanyl-D-alanine. ATP + 2 D-Alanine <=> ADP + Orthophosphate + D-Alanyl-D-alanine (R01150, EC 6.3.2.4). Catalysed by D-alanine-D-alanine ligase: ddlB (AM205).
  trans,trans-Farnesyl diphosphate => di-trans,poly-cis-Undecaprenyl diphosphate. trans,trans-Farnesyl diphosphate + 8 Isopentenyl diphosphate <=> di-trans,poly-cis-Undecaprenyl diphosphate + 8 Diphosphate (R06447, EC 2.5.1.31). Catalysed by undecaprenyl diphosphate synthase: uppS (AM131).

## Other genes on the map
  pbpA2 (AM418): cell division protein FtsI (penicillin-binding protein 3) [K03587; EC 3.4.16.4]
  ftsW (AM1287): peptidoglycan glycosyltransferase [K03588; EC 2.4.99.28]
  pbpA1 (AM1196): penicillin-binding protein 2 [K05515; EC 3.4.16.4]
  rodA (AM005): peptidoglycan glycosyltransferase [K05837; EC 2.4.99.28]
  AM1091: serine-type D-Ala-D-Ala carboxypeptidase (penicillin-binding protein 5/6) [K07258; EC 3.4.16.4]

The pathway described above: Peptidoglycan biosynthesis - Anaplasma marginale St. Maries
KEGG pathway ama00550
Class: Metabolism > Glycan biosynthesis and metabolism

Peptidoglycan is a macromolecule made of long aminosugar strands cross-linked by short peptides. It forms the cell wall in bacteria surrounding the cytoplasmic membrane. The glycan strands are typically comprised of repeating N-acetylglucosamine (GlcNAc) and N-acetylmuramic acid (MurNAc) disaccharides. Each MurNAc is linked to a peptide of three to five amino acid residues. Disaccharide subunits are first assembled on the cytoplasmic side of the bacterial membrane on a polyisoprenoid anchor (lipid I and II). Polymerization of disaccharide subunits by transglycosylases and cross-linking of glycan strands by transpeptidases occur on the other side of the membrane. Bacterial cell wall biosynthesis inhibitors form a major class of antibiotics.
